1241616.6 (emmamglass/PATHGENN): Alanine, aspartate and glutamate metabolism
Organism: Staphylococcus aureus subsp. aureus DSM 20231
18 reactions and 22 genes.
The model file names no subsystems; reactions are grouped by the subsystem or pathway that their identifiers have in BiGG, VMH, KEGG or MetaCyc, so a group may be only a fragment of its pathway.
The model names genes by KEGG entries, such as ave:Arcve_0937. These are probably homologs, not this organism's own genes.

1. L-Alanine:NAD+ oxidoreductase (deaminating), EC 1.4.1.1
   L-Alanine + H2O + NAD <-> NADH + NH3 + Pyruvate + H+  (cytosol)
   Genes: ave:Arcve_0937 or sah:SaurJH1_1800 or sao:SAOUHSC_01452

2. Alanine--Glyoxylate Aminotransferase, EC 2.6.1.44
   L-Alanine + Glyoxalate <-> Pyruvate + Glycine  (cytosol)
   Genes: par:Psyc_1388

3. (S)-1-Pyrroline-5-Carboxylate:Nadp+ Oxidoreductase, EC 1.5.1.12
   2 H2O + NADP + 1-Pyrroline-5-carboxylate <-> NADPH + L-Glutamate + H+  (cytosol)
   Genes: sau:SA2341 or let:O77CONTIG1_03057

4. 2-oxoglutarate-glutamate aminotransferase, EC 2.6.1.1
   L-Aspartate + 2-Oxoglutarate <-> L-Glutamate + Oxaloacetate  (cytosol)
   Genes: tphg:FUT81_09625

5. GOGAT, EC 1.4.1.13
   NADP + 2 L-Glutamate <-> NADPH + 2-Oxoglutarate + L-Glutamine + H+  (cytosol)
   Genes: sax:USA300HOU_0472 or sam:MW0427

6. Glutamate Dehydrogenase 2, EC 1.4.1.3, 1.4.1.4
   H2O + NADP + L-Glutamate <-> NADPH + NH3 + 2-Oxoglutarate + H+  (cytosol)
   Genes: sax:USA300HOU_0472 or sam:MW0427

7. Gaba Transaminase, EC 2.6.1.19
   2-Oxoglutarate + GABA <-> 4-Oxobutanoate + L-Glutamate  (cytosol)
   Genes: sac:SACOL2620

8. Glutamate-Ammonia Ligase, EC 6.3.1.2
   ATP + NH3 + L-Glutamate -> ADP + Phosphate + L-Glutamine + H+  (cytosol)
   Genes: sam:MW1192

9. GLUN, EC 3.5.1.2, 3.5.1.38, 6.3.5.4
   H2O + L-Glutamine -> NH3 + L-Glutamate  (cytosol)
   Genes: sau:SA1045 or sas:SAS1137 or haxi:HAALTHF_04080n

10. L-Glutamate:NAD+ oxidoreductase (deaminating), EC 1.4.1.2, 1.4.1.3, 1.4.1.4
   H2O + NAD + L-Glutamate <-> NADH + NH3 + 2-Oxoglutarate + H+  (cytosol)
   Genes: sau:SA0819

11. 2-Oxoglutaramate amidohydrolase, EC 3.5.1.-, 3.5.1.111, 3.5.1.3
   2-Oxoglutaramate + H2O <-> NH3 + 2-Oxoglutarate  (cytosol)
   Genes: sac:SACOL2021

12. 1-Pyrroline-5-Carboxylate Dehydrogenase, EC 1.5.1.12
   2 H2O + NAD + 1-Pyrroline-5-carboxylate <-> NADH + L-Glutamate + H+  (cytosol)
   Genes: sau:SA2341 or let:O77CONTIG1_03057

13. Glucosamine--Fructose-6-Phosphate Aminotransferase (Isomerizing), EC 2.6.1.16
   L-Glutamine + D-fructose-6-phosphate <-> L-Glutamate + D-Glucosamine phosphate  (cytosol)
   Genes: sam:MW2080

14. L-aspartate:L-glutamine amido-ligase (AMP-forming), EC 6.3.5.4
   H2O + ATP + L-Aspartate + L-Glutamine -> PPi + AMP + L-Glutamate + 2 H+ + L-Asparagine  (cytosol)

15. ASNN, EC 3.5.1.1, 3.5.1.38
   L-Asparagine + H2O -> NH3 + L-Aspartate  (cytosol)
   Genes: sac:SACOL1519 or lec:LGMK_02530

16. ARGSS, EC 6.3.4.5
   ATP + L-Aspartate + Citrulline -> L-Argininosuccinate + PPi + AMP + 2 H+  (cytosol)
   Genes: sau:SA0822

17. 2-(Nomega-L-arginino)succinate arginine-lyase (fumarate-forming), EC 4.3.2.1
   L-Argininosuccinate <-> L-Arginine + Fumarate  (cytosol)
   Genes: sau:SA0821 or cbol:CGC65_22565

18. 2-Oxosuccinamate amidohydrolase, EC 3.5.1.-, 3.5.1.3
   2-Oxosuccinamate + H2O <-> NH3 + Oxaloacetate  (cytosol)
   Genes: sac:SACOL2021